Tryptophan metabolism - Vibrio sp. D3
KEGG pathway vii00380
Organism: Vibrio sp. D3 (Prokaryotes > Bacteria > other Gammaproteobacteria > Vibrio)
Projected from a reference pathway through KEGG orthologs, so not all of it need apply to this organism.
Only part of this genome's gene assignments is listed here.
Class: Metabolism > Amino acid metabolism

## Reactions
3-Hydroxyanthranilate => Cinnavalininate. 2 3-Hydroxyanthranilate + 4 Oxygen <=> Cinnavalininate + 2 Superoxide + 2 Hydrogen peroxide + 2 H+ (R02670, EC 1.11.1.21). Catalysed by catalase-peroxidase: katG (ACHFJ9_01640).
2-Oxoadipate => Glutaryl-CoA. 2-Oxoadipate + CoA + NAD+ <=> Glutaryl-CoA + CO2 + NADH + H+ (R01933, EC 1.2.1.-). Catalysed by 2-oxoglutarate dehydrogenase E2 component (dihydrolipoamide succinyltransferase): odhB (ACHFJ9_12295).
Crotonoyl-CoA => (S)-3-Hydroxybutanoyl-CoA. (S)-3-Hydroxybutanoyl-CoA <=> Crotonoyl-CoA + H2O (R03026, EC 4.2.1.17). Catalysed by 3-hydroxyacyl-CoA dehydrogenase / enoyl-CoA hydratase / 3-hydroxybutyryl-CoA epimerase: fadJ (ACHFJ9_18435); 3-hydroxyacyl-CoA dehydrogenase / enoyl-CoA hydratase / 3-hydroxybutyryl-CoA epimerase / enoyl-CoA isomerase: fadB (ACHFJ9_08140).
(S)-3-Hydroxybutanoyl-CoA => Acetoacetyl-CoA. (S)-3-Hydroxybutanoyl-CoA + NAD+ <=> Acetoacetyl-CoA + NADH + H+ (R01975, EC 1.1.1.35). Catalysed by 3-hydroxyacyl-CoA dehydrogenase / enoyl-CoA hydratase / 3-hydroxybutyryl-CoA epimerase: fadJ; 3-hydroxyacyl-CoA dehydrogenase / enoyl-CoA hydratase / 3-hydroxybutyryl-CoA epimerase / enoyl-CoA isomerase: fadB.
Acetoacetyl-CoA => Acetyl-CoA. 2 Acetyl-CoA <=> CoA + Acetoacetyl-CoA (R00238, EC 2.3.1.9). Catalysed by acetyl-CoA C-acetyltransferase: ACHFJ9_02180.
